A KEGG organism pathway
Organism: Neodiprion lecontei (redheaded pine sawfly) (Eukaryotes > Animals > Insects > Hymenoptera)
Genes are placed on KEGG's reference pathway by orthology. The organism may not use every step.

Reaction sequence 1:
(1) Glycerone phosphate <=> D-Glyceraldehyde 3-phosphate. D-Glyceraldehyde 3-phosphate <=> Glycerone phosphate (R01015, EC 5.3.1.1). Catalysed by triosephosphate isomerase (TIM): Tpi (107216475).
(2) D-Glyceraldehyde 3-phosphate <=> 3-Phospho-D-glyceroyl phosphate. D-Glyceraldehyde 3-phosphate + Orthophosphate + NAD+ <=> 3-Phospho-D-glyceroyl phosphate + NADH + H+ (R01061, EC 1.2.1.12). Catalysed by glyceraldehyde 3-phosphate dehydrogenase (phosphorylating): 107223442, 107223461.
(3) 3-Phospho-D-glyceroyl phosphate <=> 3-Phospho-D-glycerate. ATP + 3-Phospho-D-glycerate <=> ADP + 3-Phospho-D-glyceroyl phosphate (R01512, EC 2.7.2.3). Catalysed by phosphoglycerate kinase: Pgk (107222668).
(4) 3-Phospho-D-glycerate <=> 2-Phospho-D-glycerate. 2-Phospho-D-glycerate <=> 3-Phospho-D-glycerate (R01518, EC 5.4.2.11). Catalysed by 2,3-bisphosphoglycerate-dependent phosphoglycerate mutase: Pglym78 (107220220).
(5) 2-Phospho-D-glycerate <=> Phosphoenolpyruvate. 2-Phospho-D-glycerate <=> Phosphoenolpyruvate + H2O (R00658, EC 4.2.1.11). Catalysed by enolase 1/2/3: Eno (107216494).
(6) Phosphoenolpyruvate => Pyruvate. ATP + Pyruvate <=> ADP + Phosphoenolpyruvate (R00200, EC 2.7.1.40). Catalysed by pyruvate kinase: 107222757, 107222758.

Reaction sequence 2:
(1) D-Fructose 6-phosphate + D-Glyceraldehyde 3-phosphate <=> D-Erythrose 4-phosphate + D-Xylulose 5-phosphate (R01067, EC 2.2.1.1). Catalysed by transketolase: 107222685.
(2) D-Erythrose 4-phosphate + D-Fructose 6-phosphate <=> Sedoheptulose 7-phosphate + D-Glyceraldehyde 3-phosphate. Sedoheptulose 7-phosphate + D-Glyceraldehyde 3-phosphate <=> D-Erythrose 4-phosphate + D-Fructose 6-phosphate (R08575, EC 2.2.1.2). Catalysed by transaldolase: Taldo (107224556).
(3) Sedoheptulose 7-phosphate + D-Glyceraldehyde 3-phosphate <=> D-Ribose 5-phosphate + D-Xylulose 5-phosphate (R01641, EC 2.2.1.1). Catalysed by transketolase: 107222685.
(4) D-Xylulose 5-phosphate <=> D-Ribulose 5-phosphate. D-Ribulose 5-phosphate <=> D-Xylulose 5-phosphate (R01529, EC 5.1.3.1). Catalysed by ribulose-phosphate 3-epimerase: Rpe (107226382).
(5) D-Ribulose 5-phosphate <=> D-Ribose 5-phosphate. D-Ribose 5-phosphate <=> D-Ribulose 5-phosphate (R01056, EC 5.3.1.6). Catalysed by ribose 5-phosphate isomerase A: Rpi (107222878).

Reaction sequence 3:
(1) Oxaloacetate + Acetyl-CoA => Citrate. Citrate + CoA <=> Acetyl-CoA + H2O + Oxaloacetate (R00351, EC 2.3.3.1). Catalysed by citrate synthase: kdn (107224333).
(2) Citrate => Isocitrate. Citrate <=> cis-Aconitate + H2O (R01325, EC 4.2.1.3). Catalysed by aconitate hydratase: 107217183, 107218893. Then: Isocitrate <=> cis-Aconitate + H2O (R01900, EC 4.2.1.3). Catalysed by aconitate hydratase: 107217183, 107218893. Alternatively: Citrate <=> Isocitrate (R01324, EC 4.2.1.3). Catalysed by aconitate hydratase: 107217183, 107218893.
(3) Isocitrate => 2-Oxoglutarate. Isocitrate + NADP+ <=> Oxalosuccinate + NADPH + H+ (R01899, EC 1.1.1.42). Catalysed by isocitrate dehydrogenase: Idh (107224123). Then: Oxalosuccinate <=> 2-Oxoglutarate + CO2 (R00268, EC 1.1.1.42). Catalysed by isocitrate dehydrogenase: Idh. Alternatively: Isocitrate + NADP+ <=> 2-Oxoglutarate + CO2 + NADPH + H+ (R00267, EC 1.1.1.42). Catalysed by isocitrate dehydrogenase: Idh. Alternatively: Isocitrate + NAD+ <=> 2-Oxoglutarate + CO2 + NADH + H+ (R00709, EC 1.1.1.41). Catalysed by isocitrate dehydrogenase (NAD+): Idh3g (107221708), Idh3a (107222990), Idh3b (107225783).

Reaction sequence 4:
(1) 3-Phospho-D-glycerate <=> 3-Phosphonooxypyruvate. 3-Phospho-D-glycerate + NAD+ <=> 3-Phosphonooxypyruvate + NADH + H+ (R01513, EC 1.1.1.95). Catalysed by D-3-phosphoglycerate dehydrogenase / 2-oxoglutarate reductase: 107217133.
(2) 3-Phosphonooxypyruvate <=> O-Phospho-L-serine. O-Phospho-L-serine + 2-Oxoglutarate <=> 3-Phosphonooxypyruvate + L-Glutamate (R04173, EC 2.6.1.52). Catalysed by phosphoserine aminotransferase: 107222756.
(3) O-Phospho-L-serine => L-Serine. O-Phospho-L-serine + H2O <=> L-Serine + Orthophosphate (R00582, EC 3.1.3.3). Catalysed by phosphoserine phosphatase: aay (107220279).

Reaction sequence 5:
(1) L-Glutamate => L-Glutamyl 5-phosphate. ATP + L-Glutamate <=> ADP + L-Glutamyl 5-phosphate (R00239, EC 2.7.2.11). Catalysed by delta-1-pyrroline-5-carboxylate synthetase: P5CS (107225286).
(2) L-Glutamyl 5-phosphate => L-Glutamate 5-semialdehyde. L-Glutamate 5-semialdehyde + Orthophosphate + NADP+ <=> L-Glutamyl 5-phosphate + NADPH + H+ (R03313, EC 1.2.1.41). Catalysed by delta-1-pyrroline-5-carboxylate synthetase: P5CS.
(3) L-Glutamate 5-semialdehyde => (S)-1-Pyrroline-5-carboxylate. L-Glutamate 5-semialdehyde <=> (S)-1-Pyrroline-5-carboxylate + H2O (R03314). Non-enzymatic.
(4) (S)-1-Pyrroline-5-carboxylate => L-Proline. L-Proline + NADP+ <=> (S)-1-Pyrroline-5-carboxylate + NADPH + H+ (R01251, EC 1.5.1.2). Catalysed by pyrroline-5-carboxylate reductase: 107217909, P5cr (107226362).

Reaction sequence 6:
(1) L-Serine + L-Homocysteine => L-Cystathionine. L-Serine + L-Homocysteine <=> L-Cystathionine + H2O (R01290, EC 4.2.1.22). Catalysed by cystathionine beta-synthase: Cbs (107222445).
(2) L-Cystathionine => L-Cysteine. L-Cystathionine + H2O <=> L-Cysteine + Ammonia + 2-Oxobutanoate (R01001, EC 4.4.1.1). Catalysed by cystathionine gamma-lyase: Cth (107216752).

Further reactions:
* 3-Methyl-2-oxobutanoic acid <=> L-Valine. L-Valine + 2-Oxoglutarate <=> 3-Methyl-2-oxobutanoic acid + L-Glutamate (R01214, EC 2.6.1.42). Catalysed by branched-chain amino acid aminotransferase: Bcat (107227271).
* (S)-3-Methyl-2-oxopentanoic acid <=> L-Isoleucine. L-Isoleucine + 2-Oxoglutarate <=> (S)-3-Methyl-2-oxopentanoic acid + L-Glutamate (R02199, EC 2.6.1.42). Catalysed by branched-chain amino acid aminotransferase: Bcat.
* L-Threonine => 2-Oxobutanoate. L-Threonine <=> 2-Oxobutanoate + Ammonia (R00996, EC 4.3.1.19). Catalysed by threonine dehydratase: 124293476, 124293477, 124293490, 124293493, 124293495, 124293498, 124293976.
* L-Methionine => S-Adenosyl-L-methionine. Orthophosphate + Diphosphate + S-Adenosyl-L-methionine <=> ATP + L-Methionine + H2O (R00177, EC 2.5.1.6). Catalysed by S-adenosylmethionine synthetase: Sam-S (107223935).
* N-Acetylornithine => L-Ornithine. N-Acetylornithine + H2O <=> Acetate + L-Ornithine (R00669, EC 3.5.1.14). Catalysed by aminoacylase: 107225667.
* L-Arginine => L-Ornithine + Urea. L-Arginine + H2O <=> L-Ornithine + Urea (R00551, EC 3.5.3.1). Catalysed by arginase: arg (107220058).
* D-Fructose 6-phosphate <=> D-Fructose 1,6-bisphosphate. ATP + D-Fructose 6-phosphate <=> ADP + D-Fructose 1,6-bisphosphate (R00756, EC 2.7.1.11). Catalysed by 6-phosphofructokinase 1: Pfk (107219025).
* D-Fructose 1,6-bisphosphate <=> D-Glyceraldehyde 3-phosphate. D-Fructose 1,6-bisphosphate <=> Glycerone phosphate + D-Glyceraldehyde 3-phosphate (R01068, EC 4.1.2.13). Catalysed by fructose-bisphosphate aldolase, class I: 107219604, 107219619.
* Phenylpyruvate => L-Phenylalanine. L-Phenylalanine + 2-Oxoglutarate <=> Phenylpyruvate + L-Glutamate (R00694, EC 2.6.1.1). Catalysed by aspartate aminotransferase, cytoplasmic: Got1 (107220300); aspartate aminotransferase, mitochondrial: Got2 (107216552), 107220352, 107220357.
* 3-(4-Hydroxyphenyl)pyruvate => L-Tyrosine. L-Tyrosine + 2-Oxoglutarate <=> 3-(4-Hydroxyphenyl)pyruvate + L-Glutamate (R00734, EC 2.6.1.1). Catalysed by aspartate aminotransferase, cytoplasmic: Got1; aspartate aminotransferase, mitochondrial: Got2, 107220352, 107220357.
* D-Ribose 5-phosphate => 5-Phospho-alpha-D-ribose 1-diphosphate. ATP + D-Ribose 5-phosphate <=> AMP + 5-Phospho-alpha-D-ribose 1-diphosphate (R01049, EC 2.7.6.1). Catalysed by ribose-phosphate pyrophosphokinase: Prps (107218581).
* Pyruvate => Oxaloacetate. ATP + Pyruvate + HCO3- <=> ADP + Orthophosphate + Oxaloacetate (R00344, EC 6.4.1.1). Catalysed by pyruvate carboxylase: PCB (107226814).
* L-Aspartate <=> Oxaloacetate. L-Aspartate + 2-Oxoglutarate <=> Oxaloacetate + L-Glutamate (R00355, EC 2.6.1.1). Catalysed by aspartate aminotransferase, cytoplasmic: Got1; aspartate aminotransferase, mitochondrial: Got2, 107220352, 107220357.
* L-Aspartate => L-Asparagine. ATP + L-Aspartate + L-Glutamine + H2O <=> AMP + Diphosphate + L-Asparagine + L-Glutamate (R00578, EC 6.3.5.4). Catalysed by asparagine synthase (glutamine-hydrolysing): AsnS (107220936).
* L-Glutamate => L-Glutamine. ATP + L-Glutamate + Ammonia <=> ADP + Orthophosphate + L-Glutamine (R00253, EC 6.3.1.2). Catalysed by glutamine synthetase: Gs2 (107220186).
* L-Threonine <=> Glycine. L-Threonine <=> Glycine + Acetaldehyde (R00751, EC 4.1.2.48). Catalysed by threonine aldolase: 107226147.
* Glycine <=> L-Serine. 5,10-Methylenetetrahydrofolate + Glycine + H2O <=> Tetrahydrofolate + L-Serine (R00945, EC 2.1.2.1). Catalysed by glycine hydroxymethyltransferase: Shmt (107218144).
* L-Serine => Pyruvate. L-Serine <=> Pyruvate + Ammonia (R00220, EC 4.3.1.19). Catalysed by threonine dehydratase: 124293476, 124293477, 124293490, 124293493, 124293495, 124293498, 124293976.
* 2-Oxoglutarate <=> L-Glutamate. L-Alanine + 2-Oxoglutarate <=> Pyruvate + L-Glutamate (R00258, EC 2.6.1.2). Catalysed by alanine transaminase: 107227427.
* (S)-1-Pyrroline-5-carboxylate => L-Proline. L-Proline + NAD+ <=> (S)-1-Pyrroline-5-carboxylate + NADH + H+ (R01248, EC 1.5.1.2). Catalysed by pyrroline-5-carboxylate reductase: 107217909, P5cr.
* L-Phenylalanine => L-Tyrosine. Tetrahydrobiopterin + L-Phenylalanine + Oxygen <=> Dihydrobiopterin + L-Tyrosine + H2O (R01795, EC 1.14.16.1). Catalysed by phenylalanine-4-hydroxylase: Hn (107228218).
* L-Leucine <=> 4-Methyl-2-oxopentanoate. L-Leucine + 2-Oxoglutarate <=> 4-Methyl-2-oxopentanoate + L-Glutamate (R01090, EC 2.6.1.42). Catalysed by branched-chain amino acid aminotransferase: Bcat.

Other genes on the map:
* 107216749: glutamate synthase [NADH] isoform X3 [K00264; EC 1.4.1.14]

This pathway is Biosynthesis of amino acids - Neodiprion lecontei (redheaded pine sawfly).
KEGG pathway nlo01230
Class: Pathway map

This map presents a modular architecture of the biosynthesis pathways of twenty amino acids, which may be viewed as consisting of the core part and its extensions. The core part is the KEGG module for conversion of three-carbon compounds from glyceraldehyde-3P to pyruvate, together with the pathways around serine and glycine. This KEGG module is the most conserved one in the KEGG MODULE database and is found in almost all the completely sequenced genomes. The extensions are the pathways containing the reaction modules RM001, RM033, RM032, and RM002 for biosynthesis of branched-chain amino acids (left) and basic amino acids (bottom), and the pathways for biosynthesis of histidine and aromatic amino acids (top right). It is interesting to note that the so-called essential amino acids that cannot be synthesized in human and other organisms generally appear in these extensions. Furthermore, the bottom extension of basic amino acids appears to be most divergent containing multiple pathways for lysine biosynthesis and multiple gene sets for arginine biosynthesis.

Modules complete in this genome:
* Serine biosynthesis, glycerate-3P => serine (M00020)
* Cysteine biosynthesis, homocysteine + serine => cysteine (M00338)
* Citrate cycle, first carbon oxidation, oxaloacetate => 2-oxoglutarate (M00010)
* Glycolysis, core module involving three-carbon compounds (M00002)
* PRPP biosynthesis, ribose-5P => PRPP (M00005)
* Pentose phosphate pathway, non-oxidative phase, fructose-6P => ribose-5P (M00007)
* Proline biosynthesis, glutamate => proline (M00015)
